Reactions with no subsystem in an organism or community that the file does not name (part 313 of 453)
Subsystem of ATLASmodel_new (apachecolab/GEM-Generation-Pipeline), a genome-scale metabolic model of an organism or community that the file does not name. It holds 133845 reactions.

90370. R10901
   Hydrogen peroxide|H2O2|Oxydol| + 2 gamma-L-Glutamyl-L-cysteine <=> 2 H2O + Bis-gamma-glutamylcystine

90371. R10904
   Hydrogen peroxide|H2O2|Oxydol| + 2 Pantetheine <=> 2 H2O + Pantethine

90372. R21631
   H2O + Oxygen + N-Formimino-L-glutamate <=> Hydrogen peroxide|H2O2|Oxydol| + N-Carbamyl-L-glutamate

90373. R21635
   H2O + Oxygen + 5'-Acylphosphoinosine <=> Hydrogen peroxide|H2O2|Oxydol| + 5'-Acylphosphouridine

90374. R96396
   Nucleoside + 5'-Acylphosphouridine <=> Xanthosine + Nucleoside 5'-phosphoacylate

90375. R87427
   dUMP + XDP <=> dUTP + Xanthosine

90376. R87859
   Thiamine + XDP <=> Thiamin diphosphate + Xanthosine

90377. R87882
   Thiamine + Xanthosine 5'-phosphate <=> Thiamin monophosphate + Xanthosine

90378. R87890
   Thiamine + XTP <=> Xanthosine + Thiamin triphosphate

90379. R88091
   Xylitol + Xanthosine 5'-phosphate <=> D-Ribitol 5-phosphate + Xanthosine

90380. R88240
   Dolichol + XDP <=> Dolichyl diphosphate + Xanthosine

90381. R88555
   Mannitol + Xanthosine 5'-phosphate <=> D-Mannitol 1-phosphate + Xanthosine

90382. R88934
   Phosphatidate + Xanthosine 5'-phosphate <=> Xanthosine + 1,2-Diacyl-sn-glycerol 3-diphosphate

90383. R89150
   (R)-Mevalonate + Xanthosine 5'-phosphate <=> (R)-5-Phosphomevalonate + Xanthosine

90384. R89545
   Double-stranded DNA + Xanthosine 5'-phosphate <=> DNA + Xanthosine + 5'-Phospho-DNA

90385. R89848
   Sedoheptulose 1,7-bisphosphate + Xanthosine <=> Xanthosine 5'-phosphate + Sedoheptulose 1-phosphate

90386. R86714
   dTDP + Sedoheptulose 1,7-bisphosphate <=> dTTP + Sedoheptulose 1-phosphate

90387. R86711
   dTDP + (4S)-4-Hydroxy-5-phosphonooxypentane-2,3-dione <=> dTTP + (4S)-4,5-Dihydroxypentan-2,3-dione

90388. R86715
   dTDP + Sedoheptulose 1,7-bisphosphate <=> dTTP + Sedoheptulose 7-phosphate

90389. R86466
   dGMP + Sedoheptulose 1,7-bisphosphate <=> dGDP + Sedoheptulose 7-phosphate

90390. R86224
   dGDP + 1-Acyl-sn-glycerol 3-phosphate <=> dGTP + 1-Acylglycerol

90391. R86521
   dGMP + 1-Acyl-sn-glycerol 3-phosphate <=> dGDP + 1-Acylglycerol

90392. R86763
   dTDP + 1-Acyl-sn-glycerol 3-phosphate <=> dTTP + 1-Acylglycerol

90393. R87057
   dTMP + 1-Acyl-sn-glycerol 3-phosphate <=> dTDP + 1-Acylglycerol

90394. R87258
   dUMP + 1-Acylglycerol <=> Deoxyuridine + 1-Acyl-sn-glycerol 3-phosphate

90395. R87000
   dTMP + dUMP <=> dTDP + Deoxyuridine

90396. R86719
   dTDP + D-Mannitol 1-phosphate <=> Mannitol + dTTP

90397. R85522
   D-Fructose 1,6-bisphosphate + Mannitol <=> D-Mannitol 1-phosphate + D-Fructose 1-phosphate

90398. R85777
   dAMP + Mannitol <=> Deoxyadenosine + D-Mannitol 1-phosphate

90399. R85732
   dAMP + Phytyl phosphate <=> Deoxyadenosine + Phytyl diphosphate

90400. R85477
   D-Fructose 1,6-bisphosphate + Phytyl phosphate <=> D-Fructose 1-phosphate + Phytyl diphosphate

90401. R87213
   dUMP + Phytyl phosphate <=> Deoxyuridine + Phytyl diphosphate

90402. R89716
   Sedoheptulose 1,7-bisphosphate + Phytyl phosphate <=> Phytyl diphosphate + Sedoheptulose 1-phosphate

90403. R89717
   Sedoheptulose 1,7-bisphosphate + Phytyl phosphate <=> Sedoheptulose 7-phosphate + Phytyl diphosphate

90404. R87002
   dTMP + Sedoheptulose 1,7-bisphosphate <=> dTDP + Sedoheptulose 7-phosphate

90405. R86721
   dTDP + 3'-UMP <=> Uridine + dTTP

90406. R86246
   dGDP + Uridine 2'-phosphate <=> dGTP + Uridine

90407. R86225
   dGDP + N-Acyl-D-mannosamine 6-phosphate <=> dGTP + N-Acyl-D-mannosamine

90408. R86226
   dGDP + alpha,alpha'-Trehalose 6-phosphate <=> dGTP + alpha,alpha-Trehalose

90409. R86227
   dGDP + [Acetyl-CoA carboxylase] phosphate <=> dGTP + Tropomyosin

90410. R86228
   dGDP + 2-Acetyl-1-alkyl-sn-glycero-3-phosphate <=> dGTP + 1-Alkyl-2-acetyl-sn-glycerol

90411. R86231
   dGDP + (Glycerophosphate)n <=> dGTP + Glycerophosphoglycerol

90412. R86529
   dGMP + (Glycerophosphate)n <=> dGDP + Glycerophosphoglycerol

90413. R86770
   dTDP + (Glycerophosphate)n <=> dTTP + Glycerophosphoglycerol

90414. R87066
   dTMP + (Glycerophosphate)n <=> dTDP + Glycerophosphoglycerol

90415. R87302
   dUMP + Glycerophosphoglycerol <=> Deoxyuridine + (Glycerophosphate)n

90416. R87705
   Zeatin + alpha-D-Glucosylpoly(glycerol phosphate) <=> (Glycerophosphate)n + O-beta-D-Glucosylzeatin

90417. R87896
   Thiamine + (Glycerophosphate)n <=> Thiamin monophosphate + Glycerophosphoglycerol

90418. R88102
   Xylitol + (Glycerophosphate)n <=> D-Ribitol 5-phosphate + Glycerophosphoglycerol

90419. R88570
   Mannitol + (Glycerophosphate)n <=> D-Mannitol 1-phosphate + Glycerophosphoglycerol

90420. R88945
   Phosphatidate + (Glycerophosphate)n <=> Glycerophosphoglycerol + 1,2-Diacyl-sn-glycerol 3-diphosphate

90421. R88931
   Phosphatidate + Adenosine 2'-phosphate <=> Adenosine + 1,2-Diacyl-sn-glycerol 3-diphosphate

90422. R88932
   Phosphatidate + Phytic acid <=> 1D-myo-Inositol 1,3,4,5,6-pentakisphosphate + 1,2-Diacyl-sn-glycerol 3-diphosphate

90423. R86509
   dGMP + 1D-myo-Inositol 1,3,4,5,6-pentakisphosphate <=> dGDP + 1D-myo-Inositol 3,4,5,6-tetrakisphosphate

90424. R86232
   dGDP + D-Ribitol 5-phosphate <=> dGTP + Xylitol

90425. R86237
   dGDP + 3'-Ribonucleotide <=> dGTP + Nucleoside

90426. R86238
   dGDP + Reduced FMN|FMNH2| <=> dGTP + Reduced riboflavin

90427. R86239
   dGDP + 5-Amino-6-(5'-phospho-D-ribitylamino)uracil <=> dGTP + 5-Amino-6-(1-D-ribitylamino)uracil

90428. R86240
   dGDP + Dihydrostreptomycin 6,3''-bis-phosphate <=> dGTP + Dihydrostreptomycin 6-phosphate

90429. R86494
   dGMP + Dihydrostreptomycin 6-phosphate <=> dGDP + Dihydrostreptomycin

90430. R86241
   dGDP + Dihydrostreptomycin 6,3''-bis-phosphate <=> dGTP + Dihydrostreptomycin 3''-phosphate

90431. R86242
   dGDP + N-Acetyl-D-glucosamine 1,6-bisphosphate <=> dGTP + N-Acetyl-D-glucosamine 6-phosphate

90432. R86243
   dGDP + N-Acetyl-D-glucosamine 1,6-bisphosphate <=> dGTP + N-Acetyl-D-glucosamine 1-phosphate

90433. R86244
   dGDP + L-Fucose 1-phosphate <=> dGTP + L-Rhamnose

90434. R86245
   dGDP + Maltose 6'-phosphate <=> Cellobiose + dGTP

90435. R78848
   Cellobiose + Decuroside III <=> Galactomannan + Nodakenin

90436. R42633
   UDP-glucose + Marmesin <=> UDP + Nodakenin

90437. R43774
   GDP-mannose + Marmesin <=> GDP + Nodakenin

90438. R78849
   Cellobiose + Decuroside III <=> Panose + Nodakenin

90439. R78855
   Cellobiose + Avenacoside B <=> Panose + Avenacoside A

90440. R78857
   Cellobiose + Deltonin <=> Panose + Yamogenin 3-O-neohesperidoside

90441. R78859
   Cellobiose + Vernoflexuoside <=> Panose + Zaluzanin C

90442. R78863
   Cellobiose + Geniposide <=> Panose + Genipin

90443. R78865
   Cellobiose + Echinacoside <=> Panose + Verbascoside

90444. R78887
   Cellobiose + 8-Epiiridodial glucoside <=> Panose + cis-trans-Nepetalactol

90445. R90851
   Raffinose + Panose <=> Cellobiose + Lychnose

90446. R78854
   Cellobiose + Avenacoside B <=> Galactomannan + Avenacoside A

90447. R46879
   Polyprenylphosphate-glucose + Avenacoside A <=> Polyprenyl phosphate + Avenacoside B

90448. R87767
   Zeatin + Avenacoside B <=> O-beta-D-Glucosylzeatin + Avenacoside A

90449. R87664
   Zeatin + Galactomannan <=> Cellobiose + O-beta-D-Glucosylzeatin

90450. R78856
   Cellobiose + Deltonin <=> Galactomannan + Yamogenin 3-O-neohesperidoside

90451. R46881
   Polyprenylphosphate-glucose + Yamogenin 3-O-neohesperidoside <=> Polyprenyl phosphate + Deltonin

90452. R87768
   Zeatin + Deltonin <=> O-beta-D-Glucosylzeatin + Yamogenin 3-O-neohesperidoside

90453. R87665
   Zeatin + O-D-Mannosylprotein <=> Tropomyosin + O-beta-D-Glucosylzeatin

90454. R87670
   Zeatin + Glucomannan <=> Polysaccharide + O-beta-D-Glucosylzeatin

90455. R87674
   Zeatin + Cellotetraose <=> Polysaccharide + O-beta-D-Glucosylzeatin

90456. R87678
   Zeatin + Palatinose <=> D-Fructose + O-beta-D-Glucosylzeatin

90457. R87679
   Zeatin + Psychosine <=> Sphingosine + O-beta-D-Glucosylzeatin

90458. R87680
   Zeatin + Maltohexaose <=> O-beta-D-Glucosylzeatin + Cellopentaose

90459. R87681
   Zeatin + Glucomannan longer by one mannose unit <=> Glucomannan + O-beta-D-Glucosylzeatin

90460. R85163
   all-trans-Undecaprenyl phosphate + Cellopentaose <=> Glucomannan + beta-D-Glucosyl-1-phosphoundecaprenol

90461. R87735
   Zeatin + Cellopentaose <=> Glucomannan + O-beta-D-Glucosylzeatin

90462. R88578
   Mannitol + Glucomannan <=> Polysaccharide + Melibiitol

90463. R83844
   Amylopectin + Tricalcium phosphate <=> Orthophosphate + Polysaccharide + alpha-Maltose 1-phosphate

90464. R86452
   dGMP + alpha-Maltose 1-phosphate <=> Cellobiose + dGDP

90465. R78858
   Cellobiose + Vernoflexuoside <=> Galactomannan + Zaluzanin C

90466. R19959
   Oxygen + 2 H+ + Dehydrocostus lactone <=> H2O + Zaluzanin C

90467. R87769
   Zeatin + Vernoflexuoside <=> O-beta-D-Glucosylzeatin + Zaluzanin C

90468. R87687
   Zeatin + 1,3-beta-D-Galactosyl-N-acetyl-D-glucosaminyl-1,3-beta-D-galactosyl-1,4-D-glucosylceramide <=> O-beta-D-Glucosylzeatin + N-Acetyl-beta-D-glucosaminyl-(1->3)-beta-D-galactosyl-(1->4)-beta-D-glucosyl-(1<->1)-ceramide

90469. R87688
   Zeatin + D-Galactosyl-N-acetyl-D-galactosaminyl-(N-acetylneuraminyl)-D-galactosyl-D-glucosylceramide <=> O-beta-D-Glucosylzeatin + N-Acetyl-D-galactosaminyl-(N-acetylneuraminyl)-D-galactosyl-D-glucosylceramide

90470. R87689
   Zeatin + (1->6)-beta-D-Galactosylgalactogen <=> Galactogen + O-beta-D-Glucosylzeatin

90471. R85069
   all-trans-Undecaprenyl phosphate + (1->6)-beta-D-Galactosylgalactogen <=> Galactogen + beta-D-Glucosyl-1-phosphoundecaprenol

90472. R88605
   Mannitol + (1->6)-beta-D-Galactosylgalactogen <=> Galactogen + Melibiitol

90473. R89299
   Polysaccharide + Galactogen <=> Cellobiose + (1->6)-beta-D-Galactosylgalactogen

90474. R78862
   Cellobiose + Geniposide <=> Galactomannan + Genipin

90475. R87771
   Zeatin + Geniposide <=> O-beta-D-Glucosylzeatin + Genipin

90476. R87690
   Zeatin + alpha-D-Mannosyl-1,6-(N-acetyl-beta-D-glucosaminyl-1,2-alpha-D-mannosyl-1,3)-beta-D-mannosyl-R <=> O-beta-D-Glucosylzeatin + N-Acetyl-beta-D-glucosaminyl-1,2-alpha-D-mannosyl-1,3-(R1)-beta-D-mannosyl-R2

90477. R87691
   Zeatin + beta-D-Galactosyl-(1->4)-N-acetyl-beta-D-glucosaminyl-(1->3)-beta-D-galactosyl-(1->4)-beta-D-glucosyl-(1<->1)-ceramide <=> O-beta-D-Glucosylzeatin + N-Acetyl-beta-D-glucosaminyl-(1->3)-beta-D-galactosyl-(1->4)-beta-D-glucosyl-(1<->1)-ceramide

90478. R87695
   Zeatin + 6F-alpha-D-Galactosylsucrose <=> Sucrose + O-beta-D-Glucosylzeatin

90479. R87696
   Zeatin + D-Glucosyldihydrosphingosine <=> Sphinganine + O-beta-D-Glucosylzeatin

90480. R87697
   Zeatin + D-Galactosyl-(1->4)-beta-D-glucosyl-R <=> beta-D-Galactoside + O-beta-D-Glucosylzeatin

90481. R87698
   Zeatin + GA1 <=> O-beta-D-Glucosylzeatin + GA2

90482. R87699
   Zeatin + (-)-Menthyl O-beta-D-glucoside <=> (-)-Menthol + O-beta-D-Glucosylzeatin

90483. R87700
   Zeatin + Isolychnose <=> Raffinose + O-beta-D-Glucosylzeatin

90484. R87701
   Zeatin + Isolychnose <=> O-beta-D-Glucosylzeatin + Melezitose

90485. R87704
   Zeatin + beta-D-Glucosylpoly(ribitol phosphate) <=> Poly(ribitol phosphate) + O-beta-D-Glucosylzeatin

90486. R87707
   Zeatin + alpha-D-Mannosyl-1,3-(R1)-beta-D-mannosyl-R2 <=> beta-D-Galactoside + O-beta-D-Glucosylzeatin

90487. R87709
   Zeatin + 2-(alpha-D-Galactosyl)-sn-glycerol 3-phosphate <=> sn-Glycerol 3-phosphate + O-beta-D-Glucosylzeatin

90488. R87710
   Zeatin + 1,3-beta-D-Galactosyl-N-acetyl-D-glucosaminyl-R <=> O-beta-D-Glucosylzeatin + N-Acetyl-beta-D-glucosaminide

90489. R87711
   Zeatin + alpha-Galactosyl-(1-6)-alpha-galactosyl-(1-6)-alpha-galactosyl-(1-6)-alpha-galactosyl-(1-6)-alpha-glucosyl-(1-2)-beta-fructose <=> O-beta-D-Glucosylzeatin + Verbascose

90490. R87713
   Zeatin + alpha-D-Galactosyl-(1,1')-sn-glycerol 3-phosphate <=> sn-Glycerol 3-phosphate + O-beta-D-Glucosylzeatin

90491. R87716
   Zeatin + 1,2-D-Glucosyl-5-D-(galactosyloxy)-L-lysine-procollagen <=> O-beta-D-Glucosylzeatin + 5-(D-Galactosyloxy)-L-lysine-procollagen

90492. R87717
   Zeatin + 1,6-alpha-D-Mannosyl-1,6-alpha-D-mannosyloligosaccharide <=> O-beta-D-Glucosylzeatin + 1,6-alpha-D-Mannosyloligosaccharide

90493. R87718
   Zeatin + D-Galactosyl-(1->3)-beta-D-galactosyl-(1->4)-beta-D-glucosyl-R <=> O-beta-D-Glucosylzeatin + D-Galactosyl-(1->4)-beta-D-glucosyl-R

90494. R87719
   Zeatin + Peptide beta-D-galactosyl-(1->3)-N-acetyl-alpha-D-galactosaminyl-L-serine <=> O-beta-D-Glucosylzeatin + [Protein]-3-O-(N-acetyl-D-glucosaminyl)-L-serine

90495. R88688
   Mannitol + Peptide beta-D-galactosyl-(1->3)-N-acetyl-alpha-D-galactosaminyl-L-serine <=> Melibiitol + [Protein]-3-O-(N-acetyl-D-glucosaminyl)-L-serine

90496. R89423
   Polysaccharide + Peptide beta-D-galactosyl-(1->3)-N-acetyl-alpha-D-galactosaminyl-L-serine <=> Glycogen + [Protein]-3-O-(N-acetyl-D-glucosaminyl)-L-serine

90497. R90947
   Raffinose + Peptide beta-D-galactosyl-(1->3)-N-acetyl-alpha-D-galactosaminyl-L-serine <=> Stachyose + [Protein]-3-O-(N-acetyl-D-glucosaminyl)-L-serine

90498. R90845
   Raffinose + 2-Acyl-3-O-(beta-D-galactosyl)-sn-glycerol <=> Stachyose + 2-Acylglycerol

90499. R90847
   Raffinose + alpha,alpha'-Trehalose 6-phosphate <=> D-Glucose 6-phosphate + Stachyose

90500. R90849
   Raffinose + beta-D-Galactosyl-(1->4)-beta-N-acetyl-D-glucosaminyl-R <=> Stachyose + N-Acetyl-beta-D-glucosaminide

90501. R90852
   Raffinose + Laminarin <=> Nigerose + Stachyose

90502. R89309
   Polysaccharide + Nigerose <=> Cellobiose + Galactogen

90503. R90835
   Raffinose + Galactogen <=> Isomaltose + Lychnose

90504. R89382
   Polysaccharide + Galactomannan <=> Glycogen + Isomaltose

90505. R89373
   Polysaccharide + Cellobionate <=> Glycogen + D-Gluconic acid

90506. R89376
   Polysaccharide + alpha,alpha-Trehalose <=> D-Glucose + Glycogen

90507. R89377
   Polysaccharide + Cellobiono-1,5-lactone <=> Glycogen + D-Glucono-1,5-lactone

90508. R89379
   Polysaccharide + alpha,alpha'-Trehalose 6-phosphate <=> D-Glucose 6-phosphate + Glycogen

90509. R89380
   Polysaccharide + beta-D-Galactosyl-(1->4)-beta-N-acetyl-D-glucosaminyl-R <=> Glycogen + N-Acetyl-beta-D-glucosaminide

90510. R89381
   Polysaccharide + Laminarin <=> Glycogen + Nigerose

90511. R89384
   Polysaccharide + Nigerose <=> D-Glucose + Glycogen

90512. R89385
   Glucomannan <=> Glycogen

90513. R89387
   Polysaccharide + Glucosylated DNA <=> DNA + Glycogen

90514. R89389
   Cellotetraose <=> Glycogen

90515. R89392
   Polysaccharide + Maltohexaose <=> Glycogen + Cellopentaose

90516. R89394
   Polysaccharide + Glucomannan longer by one mannose unit <=> Glycogen + Glucomannan

90517. R88594
   Mannitol + Glucomannan longer by one mannose unit <=> Glucomannan + Melibiitol

90518. R88716
   Mannitol + Cellopentaose <=> Glucomannan + Melibiitol

90519. R89386
   Polysaccharide + Glucomannan <=> Cellobiose + Amylopectin

90520. R78864
   Cellobiose + Echinacoside <=> Galactomannan + Verbascoside

90521. R78886
   Cellobiose + 8-Epiiridodial glucoside <=> Galactomannan + cis-trans-Nepetalactol

90522. R87782
   Zeatin + 8-Epiiridodial glucoside <=> O-beta-D-Glucosylzeatin + cis-trans-Nepetalactol

90523. R87720
   Zeatin + beta-D-Galactosyl-beta-1,4-N-acetyl-D-glucosaminylglycopeptide <=> Glycopeptide + O-beta-D-Glucosylzeatin

90524. R87722
   Zeatin + alpha-D-Galactosyl-1,3-beta-D-galactosyl-1,4-N-acetyl-D-glucosamine <=> N-Acetyllactosamine + O-beta-D-Glucosylzeatin

90525. R87723
   Zeatin + alpha-D-Galactosyl-1,3-beta-D-galactosyl-1,4-N-acetyl-D-glucosaminyl-R <=> beta-D-Galactosyl-(1->4)-beta-N-acetyl-D-glucosaminyl-R + O-beta-D-Glucosylzeatin

90526. R87726
   Zeatin + 3-beta-D-Galactosyl-sn-glycerol <=> Glycerol + O-beta-D-Glucosylzeatin

90527. R78962
   Ethanolamine + CDP-glycerol <=> Glycerol + CDP-ethanolamine

90528. R85145
   all-trans-Undecaprenyl phosphate + 3-beta-D-Galactosyl-sn-glycerol <=> Glycerol + beta-D-Glucosyl-1-phosphoundecaprenol

90529. R90960
   Raffinose + 3-beta-D-Galactosyl-sn-glycerol <=> Glycerol + Lychnose

90530. R91247
   CDP-glycerol + Tricalcium phosphate <=> Orthophosphate + CTP + Glycerol

90531. R99100
   Polyprenyl phosphate + 3-beta-D-Galactosyl-sn-glycerol <=> Glycerol + Polyprenylphosphate-glucose

90532. R110632
   Methylazoxymethanol + 3-beta-D-Galactosyl-sn-glycerol <=> Glycerol + Cycasin

90533. R111625
   Decaprenol phosphate + 3-beta-D-Galactosyl-sn-glycerol <=> Glycerol + beta-D-Mannosylphosphodecaprenol

90534. R111979
   Glycerophosphodiester + Tricalcium phosphate <=> Orthophosphate + Glycerol + Monoterpenyl diphosphate

90535. R126778
   H2O + 2-Acylglycerol <=> Carboxylate + Glycerol

90536. R127185
   H2O + 2-Arachidonoylglycerol <=> Glycerol + Arachidonate

90537. R127419
   H2O + 1-Hexadecanoyl-2-(9Z-octadecenoyl)-sn-glycero-3-phospho-sn-glycerol <=> Glycerol + 1-Hexadecanoyl-2-(9Z-octadecenoyl)-sn-glycero-3-phosphate

90538. R94423
   Xanthosine 5'-phosphate + 1-Hexadecanoyl-2-(9Z-octadecenoyl)-sn-glycerol <=> Xanthosine + 1-Hexadecanoyl-2-(9Z-octadecenoyl)-sn-glycero-3-phosphate

90539. R94564
   Xanthosine 5'-phosphate + 1-Hexadecanoyl-2-(9Z-octadecenoyl)-sn-glycero-3-phosphate <=> XDP + 1-Hexadecanoyl-2-(9Z-octadecenoyl)-sn-glycerol

90540. R94774
   beta-D-Fructose 2,6-bisphosphate + 1-Hexadecanoyl-2-(9Z-octadecenoyl)-sn-glycerol <=> beta-D-Fructose 2-phosphate + 1-Hexadecanoyl-2-(9Z-octadecenoyl)-sn-glycero-3-phosphate

90541. R94777
   beta-D-Fructose 2,6-bisphosphate + 1-Hexadecanoyl-2-(9Z-octadecenoyl)-sn-glycero-3-phosphate <=> beta-D-Fructose 2-phosphate + 1-Hexadecanoyl-2-(9Z-octadecenoyl)-sn-glycero-3-pyrophosphate

90542. R95277
   2-Deoxy-D-ribose 5-phosphate + 1-Hexadecanoyl-2-(9Z-octadecenoyl)-sn-glycero-3-phosphate <=> Deoxyribose + 1-Hexadecanoyl-2-(9Z-octadecenoyl)-sn-glycero-3-pyrophosphate

90543. R95409
   2-Deoxy-D-ribose 5-phosphate + 1-Hexadecanoyl-2-(9Z-octadecenoyl)-sn-glycero-3-pyrophosphate <=> Deoxyribose triphosphate + 1-Hexadecanoyl-2-(9Z-octadecenoyl)-sn-glycerol

90544. R90207
   NDP + 2-Deoxy-D-ribose 5-phosphate <=> Nucleoside + Deoxyribose triphosphate

90545. R90587
   dCTP + Deoxyribose <=> Deoxycytidine + Deoxyribose triphosphate

90546. R90596
   dUTP + Deoxyribose <=> Deoxyuridine + Deoxyribose triphosphate

90547. R94004
   Dolichyl diphosphate + 2-Deoxy-D-ribose 5-phosphate <=> Dolichol + Deoxyribose triphosphate

90548. R95410
   2-Deoxy-D-ribose 5-phosphate + trans-Zeatin riboside diphosphate <=> Deoxyribose triphosphate + trans-Zeatin riboside

90549. R95411
   2-Deoxy-D-ribose 5-phosphate + Isopentenyladenosine-5'-diphosphate <=> Deoxyribose triphosphate + Isopentenyl adenosine

90550. R95412
   2-Deoxy-D-ribose 5-phosphate + Chrysanthemyl diphosphate <=> Deoxyribose triphosphate + Chrysanthemol

90551. R95413
   2-Deoxy-D-ribose 5-phosphate + 1,2-Diacyl-sn-glycerol 3-diphosphate <=> Diacylglycerol + Deoxyribose triphosphate

90552. R95414
   2-Deoxy-D-ribose 5-phosphate + N7-Methylguanosine 5'-diphosphate <=> Deoxyribose triphosphate + N7-Methylguanosine

90553. R95415
   2-Deoxy-D-ribose 5-phosphate + D-Ribose 5-diphosphate <=> D-Ribose + Deoxyribose triphosphate

90554. R95416
   2-Deoxy-D-ribose 5-phosphate + Guanosine 3',5'-bis(diphosphate) <=> GDP + Deoxyribose triphosphate

90555. R95417
   2-Deoxy-D-ribose 5-phosphate + XDP <=> Xanthosine + Deoxyribose triphosphate

90556. R95418
   2-Deoxy-D-ribose 5-phosphate + dIDP <=> Deoxyinosine + Deoxyribose triphosphate

90557. R95419
   2-Deoxy-D-ribose 5-phosphate + dUDP <=> Deoxyuridine + Deoxyribose triphosphate

90558. R95420
   2-Deoxy-D-ribose 5-phosphate + dCDP <=> Deoxycytidine + Deoxyribose triphosphate

90559. R95421
   2-Deoxy-D-ribose 5-phosphate + (5')ppPur-mRNA <=> tRNA + Deoxyribose triphosphate

90560. R95422
   2-Deoxy-D-ribose 5-phosphate + Guanosine 3'-diphosphate 5'-triphosphate <=> GTP + Deoxyribose triphosphate

90561. R95423
   2-Deoxy-D-ribose 5-phosphate + Deoxynucleoside diphosphate <=> Deoxynucleoside + Deoxyribose triphosphate

90562. R95424
   2-Deoxy-D-ribose 5-phosphate + 5-Methyldeoxycytidine diphosphate <=> 5-Methyl-2'-deoxycytidine + Deoxyribose triphosphate

90563. R95425
   2-Deoxy-D-ribose 5-phosphate + 5'-Phosphonucleoside 3'-diphosphate <=> 5'-Phosphomononucleotide + Deoxyribose triphosphate

90564. R95427
   2-Deoxy-D-ribose 5-phosphate + 1-Diphosinositol pentakisphosphate <=> 1D-myo-Inositol 1,3,4,5,6-pentakisphosphate + Deoxyribose triphosphate

90565. R95579
   Deoxynucleoside triphosphate + Deoxyribose <=> Deoxynucleoside + Deoxyribose triphosphate

90566. R96069
   XTP + Deoxyribose <=> Xanthosine + Deoxyribose triphosphate

90567. R100711
   (2E,6E)-Farnesol + Deoxyribose triphosphate <=> Deoxyribose + Farnesyl triphosphate

90568. R87884
   Thiamine + 2-Deoxy-D-ribose 5-phosphate <=> Thiamin monophosphate + Deoxyribose

90569. R88093
   Xylitol + 2-Deoxy-D-ribose 5-phosphate <=> D-Ribitol 5-phosphate + Deoxyribose

90570. R88557
   Mannitol + 2-Deoxy-D-ribose 5-phosphate <=> D-Mannitol 1-phosphate + Deoxyribose

90571. R88936
   Phosphatidate + 2-Deoxy-D-ribose 5-phosphate <=> Deoxyribose + 1,2-Diacyl-sn-glycerol 3-diphosphate

90572. R89152
   (R)-Mevalonate + 2-Deoxy-D-ribose 5-phosphate <=> (R)-5-Phosphomevalonate + Deoxyribose

90573. R89547
   Double-stranded DNA + 2-Deoxy-D-ribose 5-phosphate <=> DNA + Deoxyribose + 5'-Phospho-DNA

90574. R89830
   Sedoheptulose 1,7-bisphosphate + Deoxyribose <=> 2-Deoxy-D-ribose 5-phosphate + Sedoheptulose 1-phosphate

90575. R87001
   dTMP + Sedoheptulose 1,7-bisphosphate <=> dTDP + Sedoheptulose 1-phosphate

90576. R86725
   dTDP + D-Ribulose 1,5-bisphosphate <=> D-Ribulose 5-phosphate + dTTP

90577. R80171
   D-Ribulose 5-phosphate + Calcium pantothenate <=> Pantothenate + D-4'-Phosphopantothenate + Ribulose

90578. R78104
   3'-Phosphooligonucleotide + Calcium pantothenate <=> RNA + Pantothenate + D-4'-Phosphopantothenate

90579. R81288
   dCMP + Pantothenate <=> Deoxycytidine + D-4'-Phosphopantothenate

90580. R81373
   dCMP + Calcium pantothenate <=> Pantothenate + Deoxycytidine + D-4'-Phosphopantothenate

90581. R85422
   D-Glucosamine 6-phosphate + Pantothenate <=> D-Glucosamine + D-4'-Phosphopantothenate

90582. R85451
   D-Glucosamine 6-phosphate + Calcium pantothenate <=> D-Glucosamine + Pantothenate + D-4'-Phosphopantothenate

90583. R85540
   D-Fructose 1,6-bisphosphate + Pantothenate <=> D-Fructose 1-phosphate + D-4'-Phosphopantothenate

90584. R85625
   D-Fructose 1,6-bisphosphate + Calcium pantothenate <=> Pantothenate + D-Fructose 1-phosphate + D-4'-Phosphopantothenate

90585. R85794
   dAMP + Pantothenate <=> Deoxyadenosine + D-4'-Phosphopantothenate

90586. R85879
   dAMP + Calcium pantothenate <=> Deoxyadenosine + Pantothenate + D-4'-Phosphopantothenate

90587. R86393
   dGMP + Pantothenate <=> Deoxyguanosine + D-4'-Phosphopantothenate

90588. R86422
   dGMP + Calcium pantothenate <=> Deoxyguanosine + Pantothenate + D-4'-Phosphopantothenate

90589. R86930
   dTMP + Pantothenate <=> Thymidine + D-4'-Phosphopantothenate

90590. R86909
   dTMP + Thiamin monophosphate <=> Thiamin diphosphate + Thymidine

90591. R86911
   dTMP + (R)-Mevalonate <=> Thymidine + (R)-5-Phosphomevalonate

90592. R86914
   dTMP + (2E,6E)-Farnesol <=> Thymidine + trans,trans-Farnesyl phosphate

90593. R85512
   D-Fructose 1,6-bisphosphate + (2E,6E)-Farnesol <=> D-Fructose 1-phosphate + trans,trans-Farnesyl phosphate

90594. R85767
   dAMP + (2E,6E)-Farnesol <=> Deoxyadenosine + trans,trans-Farnesyl phosphate

90595. R86377
   dGMP + (2E,6E)-Farnesol <=> Deoxyguanosine + trans,trans-Farnesyl phosphate

90596. R87242
   dUMP + (2E,6E)-Farnesol <=> Deoxyuridine + trans,trans-Farnesyl phosphate

90597. R89762
   Sedoheptulose 1,7-bisphosphate + (2E,6E)-Farnesol <=> Sedoheptulose 1-phosphate + trans,trans-Farnesyl phosphate

90598. R89763
   Sedoheptulose 1,7-bisphosphate + (2E,6E)-Farnesol <=> Sedoheptulose 7-phosphate + trans,trans-Farnesyl phosphate

90599. R90197
   NDP + trans,trans-Farnesyl phosphate <=> Nucleoside + Farnesyl triphosphate

90600. R89999
   trans,trans-Farnesyl diphosphate + N-Acetylmuramic acid 6-phosphate <=> N-Acetylmuramate + Farnesyl triphosphate

90601. R89077
   (R)-Mevalonate + N-Acetylmuramic acid 6-phosphate <=> (R)-5-Phosphomevalonate + N-Acetylmuramate

90602. R89482
   Double-stranded DNA + N-Acetylmuramic acid 6-phosphate <=> DNA + 5'-Phospho-DNA + N-Acetylmuramate

90603. R88964
   Phosphatidate + 5'-Phospho-DNA <=> DNA + 1,2-Diacyl-sn-glycerol 3-diphosphate

90604. R88935
   Phosphatidate + beta-D-Fructose 2,6-bisphosphate <=> beta-D-Fructose 2-phosphate + 1,2-Diacyl-sn-glycerol 3-diphosphate

90605. R88937
   Phosphatidate + Deoxynucleoside 3'-phosphate <=> Deoxynucleoside + 1,2-Diacyl-sn-glycerol 3-diphosphate

90606. R88938
   Phosphatidate + 1-Acyl-sn-glycerol 3-phosphate <=> 1-Acylglycerol + 1,2-Diacyl-sn-glycerol 3-diphosphate

90607. R87887
   Thiamine + 1-Acyl-sn-glycerol 3-phosphate <=> Thiamin monophosphate + 1-Acylglycerol

90608. R88095
   Xylitol + 1-Acyl-sn-glycerol 3-phosphate <=> D-Ribitol 5-phosphate + 1-Acylglycerol

90609. R88118
   Xylitol + CDP-acylglycerol <=> CDP-ribitol + 1-Acylglycerol

90610. R88559
   Mannitol + 1-Acyl-sn-glycerol 3-phosphate <=> D-Mannitol 1-phosphate + 1-Acylglycerol

90611. R89154
   (R)-Mevalonate + 1-Acyl-sn-glycerol 3-phosphate <=> (R)-5-Phosphomevalonate + 1-Acylglycerol

90612. R89549
   Double-stranded DNA + 1-Acyl-sn-glycerol 3-phosphate <=> DNA + 1-Acylglycerol + 5'-Phospho-DNA

90613. R89792
   Sedoheptulose 1,7-bisphosphate + 1-Acylglycerol <=> 1-Acyl-sn-glycerol 3-phosphate + Sedoheptulose 1-phosphate

90614. R87337
   dUMP + Sedoheptulose 1-phosphate <=> Sedoheptulose 1,7-bisphosphate + Deoxyuridine

90615. R87325
   dUMP + Sedoheptulose 7-phosphate <=> Sedoheptulose 1,7-bisphosphate + Deoxyuridine

90616. R87826
   Thiamine + Sedoheptulose 1,7-bisphosphate <=> Thiamin monophosphate + Sedoheptulose 1-phosphate

90617. R88053
   Xylitol + Sedoheptulose 1,7-bisphosphate <=> D-Ribitol 5-phosphate + Sedoheptulose 1-phosphate

90618. R88510
   Mannitol + Sedoheptulose 1,7-bisphosphate <=> D-Mannitol 1-phosphate + Sedoheptulose 1-phosphate

90619. R89099
   (R)-Mevalonate + Sedoheptulose 1,7-bisphosphate <=> (R)-5-Phosphomevalonate + Sedoheptulose 1-phosphate

90620. R89501
   Double-stranded DNA + Sedoheptulose 1,7-bisphosphate <=> DNA + 5'-Phospho-DNA + Sedoheptulose 1-phosphate

90621. R89182
   (R)-Mevalonate + 5'-Phospho-DNA <=> DNA + (R)-5-Phosphomevalonate

90622. R88580
   Mannitol + Glucosylated DNA <=> DNA + Melibiitol

90623. R89469
   Double-stranded DNA <=> 2 DNA

90624. R89472
   Double-stranded DNA + 3-Dehydro-L-gulonate 6-phosphate <=> DNA + 3-Dehydro-L-gulonate + 5'-Phospho-DNA

90625. R89474
   Double-stranded DNA + L-Ascorbate 6-phosphate <=> DNA + Ascorbate + 5'-Phospho-DNA

90626. R89475
   Double-stranded DNA + (9S,10S)-10-Hydroxy-9-(phosphonooxy)octadecanoate <=> DNA + 5'-Phospho-DNA + (9R,10R)-Dihydroxyoctadecanoic acid

90627. R89476
   Double-stranded DNA + Sucrose 6-phosphate <=> DNA + Sucrose + 5'-Phospho-DNA

90628. R89483
   Double-stranded DNA + 2-O-(6-Phospho-alpha-mannosyl)-D-glycerate <=> DNA + 5'-Phospho-DNA + 2(alpha-D-Mannosyl)-D-glycerate

90629. R89486
   Double-stranded DNA + 4-O-Phosphohygromycin B <=> DNA + Destomysin + 5'-Phospho-DNA

90630. R88473
   Mannitol + 4-O-Phosphohygromycin B <=> D-Mannitol 1-phosphate + Destomysin

90631. R88620
   Mannitol + 7''-O-Phosphohygromycin <=> D-Mannitol 1-phosphate + Destomysin

90632. R88981
   Phosphatidate + 7''-O-Phosphohygromycin <=> Destomysin + 1,2-Diacyl-sn-glycerol 3-diphosphate

90633. R89082
   (R)-Mevalonate + 4-O-Phosphohygromycin B <=> (R)-5-Phosphomevalonate + Destomysin

90634. R89200
   (R)-Mevalonate + 7''-O-Phosphohygromycin <=> (R)-5-Phosphomevalonate + Destomysin

90635. R89591
   Double-stranded DNA + 7''-O-Phosphohygromycin <=> DNA + Destomysin + 5'-Phospho-DNA

90636. R89822
   Sedoheptulose 1,7-bisphosphate + Destomysin <=> 7''-O-Phosphohygromycin + Sedoheptulose 1-phosphate

90637. R89823
   Sedoheptulose 1,7-bisphosphate + Destomysin <=> 7''-O-Phosphohygromycin + Sedoheptulose 7-phosphate

90638. R90107
   trans,trans-Farnesyl diphosphate + 7''-O-Phosphohygromycin <=> Destomysin + Farnesyl triphosphate

90639. R90003
   trans,trans-Farnesyl diphosphate + 4-O-Phosphohygromycin B <=> Destomysin + Farnesyl triphosphate

90640. R90241
   NDP + 4-O-Phosphohygromycin B <=> Nucleoside triphosphate + Destomysin

90641. R90345
   NDP + 7''-O-Phosphohygromycin <=> Nucleoside triphosphate + Destomysin

90642. R90498
   Nicotinamide D-ribonucleotide + Destomysin <=> Nicotinamide-beta-riboside + 7''-O-Phosphohygromycin

90643. R90428
   Nicotinamide D-ribonucleotide + Isopentenyl adenosine <=> Nicotinamide-beta-riboside + N6-(delta2-Isopentenyl)-adenosine 5'-monophosphate

90644. R90437
   Nicotinamide D-ribonucleotide + di-trans,poly-cis-Undecaprenol <=> all-trans-Undecaprenyl phosphate + Nicotinamide-beta-riboside

90645. R90440
   Nicotinamide D-ribonucleotide + Clitidine <=> Nicotinamide-beta-riboside + Clitidine 5'-phosphate

90646. R90441
   Nicotinamide D-ribonucleotide + N7-Methylguanosine <=> Nicotinamide-beta-riboside + 7-Methylguanosine 5'-phosphate

90647. R90442
   Nicotinamide D-ribonucleotide + 6-Deoxy-6-sulfo-D-fructose <=> Nicotinamide-beta-riboside + 6-Deoxy-6-sulfo-D-fructose 1-phosphate

90648. R89706
   Sedoheptulose 1,7-bisphosphate + 6-Deoxy-6-sulfo-D-fructose <=> Sedoheptulose 1-phosphate + 6-Deoxy-6-sulfo-D-fructose 1-phosphate

90649. R89707
   Sedoheptulose 1,7-bisphosphate + 6-Deoxy-6-sulfo-D-fructose <=> Sedoheptulose 7-phosphate + 6-Deoxy-6-sulfo-D-fructose 1-phosphate

90650. R93086
   Deoxyribonucleotide + 6-Deoxy-6-sulfo-D-fructose <=> Deoxynucleoside + 6-Deoxy-6-sulfo-D-fructose 1-phosphate

90651. R94367
   D-Mannitol 1-phosphate + 6-Deoxy-6-sulfo-D-fructose <=> Mannitol + 6-Deoxy-6-sulfo-D-fructose 1-phosphate

90652. R94441
   Xanthosine 5'-phosphate + 6-Deoxy-6-sulfo-D-fructose <=> Xanthosine + 6-Deoxy-6-sulfo-D-fructose 1-phosphate

90653. R89849
   Sedoheptulose 1,7-bisphosphate + Xanthosine <=> Xanthosine 5'-phosphate + Sedoheptulose 7-phosphate

90654. R87827
   Thiamine + Sedoheptulose 1,7-bisphosphate <=> Thiamin monophosphate + Sedoheptulose 7-phosphate

90655. R88054
   Xylitol + Sedoheptulose 1,7-bisphosphate <=> D-Ribitol 5-phosphate + Sedoheptulose 7-phosphate

90656. R88511
   Mannitol + Sedoheptulose 1,7-bisphosphate <=> D-Mannitol 1-phosphate + Sedoheptulose 7-phosphate

90657. R89100
   (R)-Mevalonate + Sedoheptulose 1,7-bisphosphate <=> (R)-5-Phosphomevalonate + Sedoheptulose 7-phosphate

90658. R89502
   Double-stranded DNA + Sedoheptulose 1,7-bisphosphate <=> DNA + 5'-Phospho-DNA + Sedoheptulose 7-phosphate

90659. R89487
   Double-stranded DNA + 4-O-Phospho-alpha-Kdo-(2->6)-lipid IVA <=> DNA + 5'-Phospho-DNA + 3-Deoxy-D-manno-octulosonyl-lipid IV(A)

90660. R89489
   Double-stranded DNA + 1-O-(2-Acetamido-2-deoxy-alpha-D-glucopyranosyl)-1D-myo-inositol 3-phosphate <=> DNA + 5'-Phospho-DNA + 1-O-[2-(Acetylamino)-2-deoxy-alpha-D-glucopyranosyl]-D-myo-Inositol

90661. R87811
   Thiamine + 1-O-(2-Acetamido-2-deoxy-alpha-D-glucopyranosyl)-1D-myo-inositol 3-phosphate <=> Thiamin monophosphate + 1-O-[2-(Acetylamino)-2-deoxy-alpha-D-glucopyranosyl]-D-myo-Inositol

90662. R88039
   Xylitol + 1-O-(2-Acetamido-2-deoxy-alpha-D-glucopyranosyl)-1D-myo-inositol 3-phosphate <=> D-Ribitol 5-phosphate + 1-O-[2-(Acetylamino)-2-deoxy-alpha-D-glucopyranosyl]-D-myo-Inositol

90663. R88479
   Mannitol + 1-O-(2-Acetamido-2-deoxy-alpha-D-glucopyranosyl)-1D-myo-inositol 3-phosphate <=> D-Mannitol 1-phosphate + 1-O-[2-(Acetylamino)-2-deoxy-alpha-D-glucopyranosyl]-D-myo-Inositol

90664. R89085
   (R)-Mevalonate + 1-O-(2-Acetamido-2-deoxy-alpha-D-glucopyranosyl)-1D-myo-inositol 3-phosphate <=> (R)-5-Phosphomevalonate + 1-O-[2-(Acetylamino)-2-deoxy-alpha-D-glucopyranosyl]-D-myo-Inositol

90665. R90006
   trans,trans-Farnesyl diphosphate + 1-O-(2-Acetamido-2-deoxy-alpha-D-glucopyranosyl)-1D-myo-inositol 3-phosphate <=> Farnesyl triphosphate + 1-O-[2-(Acetylamino)-2-deoxy-alpha-D-glucopyranosyl]-D-myo-Inositol

90666. R90244
   NDP + 1-O-(2-Acetamido-2-deoxy-alpha-D-glucopyranosyl)-1D-myo-inositol 3-phosphate <=> Nucleoside triphosphate + 1-O-[2-(Acetylamino)-2-deoxy-alpha-D-glucopyranosyl]-D-myo-Inositol

90667. R90613
   Cytidine + 1-O-(2-Acetamido-2-deoxy-alpha-D-glucopyranosyl)-1D-myo-inositol 3-phosphate <=> CMP + 1-O-[2-(Acetylamino)-2-deoxy-alpha-D-glucopyranosyl]-D-myo-Inositol

90668. R91086
   Erythritol + 1-O-(2-Acetamido-2-deoxy-alpha-D-glucopyranosyl)-1D-myo-inositol 3-phosphate <=> D-Erythritol 4-phosphate + 1-O-[2-(Acetylamino)-2-deoxy-alpha-D-glucopyranosyl]-D-myo-Inositol

90669. R91267
   (R)-Pantoate + 1-O-(2-Acetamido-2-deoxy-alpha-D-glucopyranosyl)-1D-myo-inositol 3-phosphate <=> (R)-4-Phosphopantoate + 1-O-[2-(Acetylamino)-2-deoxy-alpha-D-glucopyranosyl]-D-myo-Inositol

90670. R91252
   (R)-Pantoate + L-Ascorbate 6-phosphate <=> Ascorbate + (R)-4-Phosphopantoate

90671. R91253
   (R)-Pantoate + (9S,10S)-10-Hydroxy-9-(phosphonooxy)octadecanoate <=> (9R,10R)-Dihydroxyoctadecanoic acid + (R)-4-Phosphopantoate

90672. R91254
   (R)-Pantoate + Sucrose 6-phosphate <=> Sucrose + (R)-4-Phosphopantoate

90673. R91256
   (R)-Pantoate + O-Phosphoseryl-tRNA(Sec) <=> L-Seryl-tRNA(Ser) + (R)-4-Phosphopantoate

90674. R91260
   (R)-Pantoate + N-Acetylmuramic acid 6-phosphate <=> N-Acetylmuramate + (R)-4-Phosphopantoate

90675. R91261
   (R)-Pantoate + 2-O-(6-Phospho-alpha-mannosyl)-D-glycerate <=> 2(alpha-D-Mannosyl)-D-glycerate + (R)-4-Phosphopantoate

90676. R91264
   (R)-Pantoate + 4-O-Phosphohygromycin B <=> Destomysin + (R)-4-Phosphopantoate

90677. R90611
   Cytidine + 4-O-Phosphohygromycin B <=> CMP + Destomysin

90678. R91083
   Erythritol + 4-O-Phosphohygromycin B <=> Destomysin + D-Erythritol 4-phosphate

90679. R91172
   Erythritol + 7''-O-Phosphohygromycin <=> Destomysin + D-Erythritol 4-phosphate

90680. R91367
   (R)-Pantoate + 7''-O-Phosphohygromycin <=> Destomysin + (R)-4-Phosphopantoate

90681. R91453
   Deoxyuridine + 4-O-Phosphohygromycin B <=> dUMP + Destomysin

90682. R91570
   Pyridoxamine + 4-O-Phosphohygromycin B <=> Pyridoxamine phosphate + Destomysin

90683. R91673
   Pyridoxamine + 7''-O-Phosphohygromycin <=> Pyridoxamine phosphate + Destomysin

90684. R91770
   Deoxyadenosine + 4-O-Phosphohygromycin B <=> dAMP + Destomysin

90685. R91983
   D-Glyceraldehyde + 7''-O-Phosphohygromycin <=> D-Glyceraldehyde 3-phosphate + Destomysin

90686. R91947
   D-Glyceraldehyde + (Glycerophosphate)n <=> D-Glyceraldehyde 3-phosphate + Glycerophosphoglycerol

90687. R91948
   D-Glyceraldehyde + D-Ribitol 5-phosphate <=> D-Glyceraldehyde 3-phosphate + Xylitol

90688. R91949
   D-Glyceraldehyde + D-Glucono-1,5-lactone 6-phosphate <=> D-Glyceraldehyde 3-phosphate + D-Glucono-1,5-lactone

90689. R91951
   D-Glyceraldehyde + 1D-myo-Inositol 1,3,4-trisphosphate <=> D-Glyceraldehyde 3-phosphate + D-myo-Inositol 1,3-bisphosphate

90690. R91952
   D-Glyceraldehyde + 1D-myo-Inositol 1,3,4-trisphosphate <=> D-Glyceraldehyde 3-phosphate + D-myo-Inositol 3,4-bisphosphate

90691. R91953
   D-Glyceraldehyde + 3'-Ribonucleotide <=> D-Glyceraldehyde 3-phosphate + Nucleoside

90692. R91954
   D-Glyceraldehyde + Reduced FMN|FMNH2| <=> D-Glyceraldehyde 3-phosphate + Reduced riboflavin

90693. R91955
   D-Glyceraldehyde + 5-Amino-6-(5'-phospho-D-ribitylamino)uracil <=> D-Glyceraldehyde 3-phosphate + 5-Amino-6-(1-D-ribitylamino)uracil

90694. R91956
   D-Glyceraldehyde + Dihydrostreptomycin 6,3''-bis-phosphate <=> D-Glyceraldehyde 3-phosphate + Dihydrostreptomycin 6-phosphate

90695. R86538
   dGMP + Dihydrostreptomycin 6,3''-bis-phosphate <=> dGDP + Dihydrostreptomycin 6-phosphate

90696. R86740
   dTDP + Dihydrostreptomycin 6-phosphate <=> dTTP + Dihydrostreptomycin

90697. R86726
   dTDP + Nicotinate D-ribonucleotide <=> dTTP + Nicotinate D-ribonucleoside

90698. R86727
   dTDP + Sucrose 6'-phosphate <=> Sucrose + dTTP

90699. R86729
   dTDP + L-Fuculose 1-phosphate <=> dTTP + L-Rhamnulose

90700. R86730
   dTDP + L-Histidinol phosphate <=> dTTP + L-Histidinol

90701. R86731
   dTDP + O-Phospho-L-homoserine <=> L-Homoserine + dTTP

90702. R82630
   L-Homoserine + D-Fructose 1,6-bisphosphate <=> D-Fructose 1-phosphate + O-Phospho-L-homoserine

90703. R85467
   D-Fructose 1,6-bisphosphate + di-trans,poly-cis-Undecaprenol <=> all-trans-Undecaprenyl phosphate + D-Fructose 1-phosphate

90704. R85048
   all-trans-Undecaprenyl phosphate + Dihydrostreptomycin 6,3''-bis-phosphate <=> Dihydrostreptomycin 3''-phosphate + di-trans,poly-cis-Undecaprenyl diphosphate

90705. R83605
   Pyridoxine + Dihydrostreptomycin 6,3''-bis-phosphate <=> Pyridoxine phosphate + Dihydrostreptomycin 3''-phosphate

90706. R83690
   Pyridoxine + Dihydrostreptomycin 3''-phosphate <=> Pyridoxine phosphate + Dihydrostreptomycin

90707. R83531
   Pyridoxine + D-Ribulose 1,5-bisphosphate <=> D-Ribulose 5-phosphate + Pyridoxine phosphate

90708. R86478
   dGMP + D-Ribulose 1,5-bisphosphate <=> D-Ribulose 5-phosphate + dGDP

90709. R87014
   dTMP + D-Ribulose 1,5-bisphosphate <=> D-Ribulose 5-phosphate + dTDP

90710. R87839
   Thiamine + D-Ribulose 1,5-bisphosphate <=> D-Ribulose 5-phosphate + Thiamin monophosphate

90711. R89112
   (R)-Mevalonate + D-Ribulose 1,5-bisphosphate <=> D-Ribulose 5-phosphate + (R)-5-Phosphomevalonate

90712. R89512
   Double-stranded DNA + D-Ribulose 1,5-bisphosphate <=> DNA + D-Ribulose 5-phosphate + 5'-Phospho-DNA

90713. R89490
   Double-stranded DNA + 3-Dehydro-D-glucose 6-phosphate <=> DNA + 5'-Phospho-DNA + 3-Keto-beta-D-galactose

90714. R89491
   Double-stranded DNA + Phospho-anandamide <=> DNA + 5'-Phospho-DNA + Anandamide

90715. R89492
   Double-stranded DNA + alpha-Maltose 1-phosphate <=> DNA + Cellobiose + 5'-Phospho-DNA

90716. R89493
   Double-stranded DNA + UDP-N-acetyl-alpha-D-glucosamine 3'-phosphate <=> DNA + UDP-N-acetyl-alpha-D-glucosamine|UDP-N-acetyl-D-glucosamine|UDP-N-acetylglucosamine| + 5'-Phospho-DNA

90717. R89494
   Double-stranded DNA + trans,octacis-Decaprenylphospho-beta-D-ribofuranose 5-phosphate <=> DNA + 5'-Phospho-DNA + trans,octacis-Decaprenylphospho-beta-D-ribofuranose

90718. R87818
   Thiamine + trans,octacis-Decaprenylphospho-beta-D-ribofuranose 5-phosphate <=> Thiamin monophosphate + trans,octacis-Decaprenylphospho-beta-D-ribofuranose